One subsystem of AGORA2 Streptococcus agalactiae BSU178, a genome-scale metabolic model of Streptococcus agalactiae BSU178, version 2.01: 475 reactions and 123 genes.

- ATP + Water => ADP + proton + hydrogenphosphate in the cytosol. Demand for ATP, Cytosolic, no gene assigned.
- => DNA replication in the cytosol. DNA replication, encoded by unknown gene and (SAG0104_RS120330 or WP_001152975.1) and SAG0104_RS119810 and SAG0104_RS118705 and (SAG0104_RS112505 or WP_000246611.1) and SAG0104_RS119015 and (QOR44_RS03030 [WP_001106189.1] or gyrB [WP_000134196.1] or SAG0104_RS114000) and (SAG0104_RS113640 or WP_000838180.1 or WP_000734873.1) and SAG0104_RS111990 and (SAG0104_RS114155 or dnaA [WP_000138202.1]) and SAG0104_RS119410 and SAG0104_RS115615 and unknown gene and SAG0104_RS114360 and SAG0104_RS118630 and (SAG0104_RS120235 or SAG0104_RS112960) and (SAG0104_RS120440 or QOR44_RS07790 [WP_000351869.1]) and SAG0104_RS118700 and (SAG0104_RS116625 or SAG0104_RS120970 or SAG0104_RS116630) and SAG0104_RS114150 and (SAG0104_RS120435 or WP_000221690.1) and SAG0104_RS122345 and SAG0104_RS120560.
- => Protein biosynthesis in the cytosol. Protein biosynthesis, encoded by SAG0104_RS117665 and SAG0104_RS115865 and SAG0104_RS115240 and SAG0104_RS117215 and SAG0104_RS111880 and SAG0104_RS117475 and SAG0104_RS117585 and SAG0104_RS119305 and SAG0104_RS115260 and SAG0104_RS121260 and SAG0104_RS122185 and SAG0104_RS117705 and SAG0104_RS121265 and SAG0104_RS113650 and SAG0104_RS117630 and SAG0104_RS115235 and SAG0104_RS117685 and SAG0104_RS116110 and SAG0104_RS117620 and SAG0104_RS122110 and SAG0104_RS115860 and SAG0104_RS120965 and SAG0104_RS117660 and SAG0104_RS117700 and SAG0104_RS113290 and (SAG0104_RS117650 or SAG0104_RS121340) and SAG0104_RS120780 and SAG0104_RS117595 and SAG0104_RS117695 and SAG0104_RS119150 and SAG0104_RS117655 and SAG0104_RS120280 and SAG0104_RS113015 and SAG0104_RS118920 and SAG0104_RS117675 and SAG0104_RS119750 and SAG0104_RS115230 and SAG0104_RS114210 and SAG0104_RS115550 and unknown gene and SAG0104_RS117205 and SAG0104_RS119315 and SAG0104_RS117600 and SAG0104_RS113890 and SAG0104_RS117715 and SAG0104_RS117625 and SAG0104_RS117640 and SAG0104_RS113340 and SAG0104_RS117690 and SAG0104_RS117635 and SAG0104_RS120785 and SAG0104_RS117645 and SAG0104_RS118080 and (fmt [WP_000163893.1] or SAG0104_RS114365) and SAG0104_RS117680 and SAG0104_RS115810 and SAG0104_RS117720 and SAG0104_RS114090 and SAG0104_RS115835 and SAG0104_RS118190 and SAG0104_RS121145 and SAG0104_RS119165 and SAG0104_RS113415 and SAG0104_RS113010 and SAG0104_RS117710 and SAG0104_RS119910 and SAG0104_RS118005 and SAG0104_RS113410 and SAG0104_RS120775 and SAG0104_RS118035 and unknown gene and SAG0104_RS119085 and SAG0104_RS120975 and SAG0104_RS112165 and SAG0104_RS113350 and SAG0104_RS117670 and SAG0104_RS115225.
- => RNA transcription in the cytosol. RNA transcription, encoded by SAG0104_RS116450 and (rpoD [WP_000818341.1] or SAG0104_RS113635) and (SAG0104_RS116305 or WP_000754611.1) and SAG0104_RS117590 and SAG0104_RS122175 and SAG0104_RS122170 and SAG0104_RS113195 and SAG0104_RS119785 and SAG0104_RS119790 and SAG0104_RS113260 and SAG0104_RS119805 and unknown genes.
Boundary reactions, cytosol, leaves the system: 5-deoxyribose; 5-Methylthio-D-ribose; Hydroquinone; Sodium; Biotin; 5-Deoxyadenosine; teichuronic acid (GlcA + GalNac, 45 repeating unit).
Boundary reactions, cytosol, both ways: 4,5-dihydroxy-2,3-pentanedione; Produced biomass; Peptidoglycan polymer (n-1 subunits); Sulfur.
Boundary reactions, extracellular space, both ways: 1-hydroxy S-ibuprofen; 1-hydroxy S-ibuprofen-glucuronide; 1-OH-midazolam-glucuronide; 1-OH-midazolam; meso-2,6-Diaminoheptanedioate; 2-hydroxy-atorvastatin-acid / ortho-hydroxy-atorvastatin acid; 2-hydroxy-atorvastatin-acyl-glucuronide; 2-hydroxy-atorvastatin-lactone / ortho-hydroxy-atorvastatin lactone; 2-hydroxy-atorvastatin-lactone-glucuronide; 2-hydroxy-S-ibuprofen; 2-hydroxy S-ibuprofen-glucuronide; 2-Hydroxycarbamazepine; 2-Hydroxy Carbamazepine Glucuronide; 2-Hydroxymetronidazole; 2-Hydroxymetronidazole Glucuronide; 3-hydroxy S-ibuprofen; 3-hydroxy S-ibuprofen-glucuronide; 3-methoxy-acetaminophen; 3-Hydroxycarbamazepine; 3-Hydroxy Carbamazepine Glucuronide; 3-Hydroxydesloratadine; 3-Hydroxydesloratadine Glucuronide; 3-Hydroxy N-Desethylamiodarone (3-Hydroxy_MDEA) (M8); 3-Hydroxy N-Desethylamiodarone Glucuronide (3-Hydroxy_MDEA_Glc) (M15); 3-Hydroxymorphinan; 3-Hydroxymorphinan O-Glucuronide; 4-Amino-5-hydroxymethyl-2-methylpyrimidine; 4-Dehydroxytempol; 4-Dehydroxytempol 1-O-Glucuronide; 4-OH-midazolam-glucuronide; 4-Hydroxydiclofenac; 4-Hydroxydiclofenac Glucuronide; 4-Hydroxybenzyl Ketoprofen; 4-Hydroxybenzyl Ketoprofen Glucuronide; 4-Hydroxy Levamisole (M1); 4-Hydroxy Levamisole Glucuronide; 4-Hydroxymethamphetamine; 4-Hydroxymethamphetamine Glucuronide; 4-Hydroxypropanolol; 4-Hydroxypropranolol Glucuronide; 4-Hydroxytriazolam; 4-Hydroxy Triazolam Glucuronide; 4-Hydroxyvoriconazole; 4-Hydroxyvoriconazole Glucuronide; 4-OH-midazolam; 5-Hydroxy-Sulfapyridine; 5-Hydroxy-Sulfapyridine-O-Glucuronide; 5-hydroxy-fluvastatin; 5-hydroxy-fluvastatin-glucuronide; 6-beta-OH-gliclazide; 6-beta-OH-gliclazide-glucuronide; 6-hydroxy-fluvastatin; 6-hydroxy-fluvastatin-glucuronide; 7-beta-OH-gliclazide; 7-beta-OH-gliclazide-glucuronide; 7-hydroxy-Efavirenz; 7-hydroxy-Efavirenz Glucuronide; 8,14-Dihydroxyefavirenz; 8,14-Dihydroxyefavirenz Glucuronide; 8-hydroxy-Efavirenz; 8-hydroxy-Efavirenz Glucuronide; chenodeoxycholate; N-Hydroxylated Phenacetin; N-Hydroxylated Phenacetin Glucuronide; R-6-Hydroxywarfarin; R-6-Hydroxywarfarin Glucuronate; R-7-Hydroxywarfarin; R-7-Hydroxy Warfarin Glucuronate; R-8-Hydroxywarfarin; R-8-Hydroxywarfarin Glucuronate; S-4-Hydroxywarfarin; S-4-Hydroxywarfarin Glucuronate; S-6-Hydroxywarfarin; S-6-Hydroxywarfarin Glucuronate; Acetate; Acetyl 4-Aminobenzoylglycine; Acetyl 4-Aminobenzoylglycine Glucuronide; Acetaldehyde; N-acetyl-D-glucosamine; acetaminophen/ paracetamol; Acetaminophen Glucuronide; Acetaminophen glucuronide; N-acetylneuraminate; (R)-Acetoin; Adenine; Adenosylcobalamin; L-alanine; L-alanyl-L-aspartate; L-alanyl-L-glutamine; L-alanyl-L-glutamate; L-alanylglycine; L-alanyl-L-histidine; L-alanyl-L-leucine; L-alanyl-L-threonine; 4-Hydroxyalprazolam; 4-Hydroxyalprazolam Glucuronide; Alpha-Hydroxyalprazolam; Alpha-Hydroxyalprazolam Glucuronide; Desmethylalfentanil (AM14); Desmethylalfentanil Glucuronide (AM14 Glucuronide); AM1c (cyclosporine); AM1c-glucuronide (cyclosporine); N-(4-Hydroxyphenyl)Propanamide (AM5); N-(4-Hydroxyphenyl)Propanamide Glucuronide (AM5 Glucuronide); Desmethylnoralfentanil (AM6); Desmethylnoralfentanil Glucuronide (AM6 Glucuronide); Amiodarone; Carboxylamiodarone (M12); Carboxylamiodarone Glucuronide (M19); Amiodarone Glucuronide (M16); 4-Aminobenzoylglycine; 4-Aminobenzoylglycine Glucuronide; Oxidation Product Of M3 M6; Amantadine M6 Glucuronide; L-arabinose; Arbutin; L-arginine; Arsenobetaine; L-asparagine; L-aspartate; atorvastatin-acid; atorvastatin-acyl-glucuronide / G2; atorvastatin-ether-glucuronide -G1; atorvastatin-lactone; atorvastatin-lactone-ether-glucuronide / G3; (Bis-(P-Hydroxyphenyl)-Pyridyl-2-Methane; Bis-(P-Hydroxy-Phenyl)-Pyridyl-2-Methane Glucuronide; BILR 355; BILR M10; BILR M12; BILR M14; BILR M15; BILR M16; BILR M7; Bosentan; Bosentan Glucuronide; Biotin; benzoate; Benzoic Acid Glucuronide; calcium(2+); S-carboxy ibuprofen; S-carboxy ibuprofen glucuronide; Carbamazepine; Carbamazepine Glucuronide; Cadmium; CD6168; CD6168 Glucuronide; cellobiose; L-cysteinylglycine; Chloramphenicol.
Boundary reactions, extracellular space, both ways: Chloramphenicol 3-Glucuronide; Choline; Cholate; Choline sulfate; Citrate; Chloride; Celecoxib; Carboxycelecoxib; Carboxycelecoxib Glucuronide; Celecoxib Glucuronide; Clopidogrel Carboxylic Acid; Clopidogrel Acyl-Beta-D-Glucuronide; Carbon dioxide; Co2+; L-Carnitine; cerivastatin-M1; cerivastatin-M23; crotonobetaine; Cu2+; cerivastatin-M1-glucuronide; cerivastatin-M23-glucuronide; L-cysteine; Deaminated Amiodarone (M5); Deaminated Amiodarone Glucuronide (M14); Diclofenac; Diclofenac Acyl Glucuronide; deoxycholic acid; Di-N-Desethylamiodarone (DDEA); Di-N-Desethylamiodarone Glucuronide Conjugate (DDEA_Glc); Desmethylastemizole; Desmethylastemozole Glucuronide; Gemcitabine; 2,2-Difluorodeoxyuridine; glycochenodeoxycholate; 1,4-Dihydroxy-2-naphthoate; Diacetyl; Digoxin; Digoxin 16-Glucuronide; Deleobuvir; Deleobuvir Glucuronide; 5-O-Desmethyl Donepezil; 6-O-Desmethyldonepezil; Donepezil Metabolite M11; Donepezil Metabolite M12; Donepezil Metabolite M13; Donepezil Metabolite M14; Donepezil Metabolite M9; Etravarine Dihydroxylated (M4, M5, M6); Etravarine Dihydroxylated Glucuronide; Dihydroxyvoriconazole; Dihydroxyvoriconazole Glucuronide; 2-deoxy-D-ribose; Dextrorphan; Dextrorphan O-Glucuronide; Efavirenz; Efavirenz Glucuronide; Eltrombopag; Eltrombopag Glucuronide (M2); Eltrombopag M3 (Glucuronide Conjugate); Eltrombopag M4 (Glucuronide Conjugate); Estradiol c; 17beta-estradiol 3-glucosiduronic acid; Estriol c; 16-Glucuronide-estriol; Estrone cytosol; estrone 3-glucosiduronic acid; Ethanol; Ezetimibe; Ezetimibe Glucuronide; Fe2+; Fe3+; Ferrichrome; Formate; D-Fructose; fluvastatin; fluvstatin-glucuronide; des-isopropyl-dihydro-fluvastatin-tetranor; des-isopropyl-dihydro-fluvastatin-tetranor-glucuronide; D-Galactose; galactitol; D-Glucosamine; gamma-butyrobetaine; glycocholate; glucuronide-conjugate of 3-methoxy-acetaminophen; D-glucose; D-glucuronate; L-glutamine; Galantamine; Galantamine Glucuronide; L-glutamate; Glycine; Glycyl-L-asparagine; Glycyl-L-aspartate; glycine betaine; Glycerol; Glycerol 3-phosphate; Gly-Cys; Glycyl-L-glutamine; Glycyl-L-glutamate; Glycylleucine; Glycyl-L-methionine; Glycylphenylalanine; Glycylproline; Glycyl-L-tyrosine; Gemfibrozil; Gemfibrozil 1-O-Beta-Glucuronide; Gemfibrozil M1 (4-Ring Hydroxylated Metabolite); Gemfibrozil M2 (Benzyl Alcohol Metabolite); Gemfibrozil M3 (Benzoic Acid Metabolite); M3 Glucuronide; M2 Glucuronide; M1 Glucuronide; glucuronide-thiomethyl-acetaminophen conjugate; proton; Water; Hydrogen sulfide; L-histidine; Hesperetin; Hesperetin 3,7-Diglucuronide; Hesperetin 3-O-Glucuronide (Aglycone Of Hesperidin); Hesperetin 3-O-Sulfate; Hesperetin 3-O-Glucuronide 7-Sulfate; Hesperetin 7-O-Glucuronide (Aglycone Of Hesperidin); Hesperetin 7-O-Sulfate; Hesperetin 7-O-Glucuronide 3-Sulfate; ibuprofen-S; ibuprofen acyl glucuronide; L-isoleucine; Indomethacin; Indomethacin Glucuronide; Indinavir; Indanyl Glucuronide M1; Isosorbide 5-Mononitrate; Isosorbide 5-Mononitrate 2-Beta-D-Glucuronide; potassium; Ketoprofen (2-(3-Benzoylphenyl)Propionic Acid); Ketoprofen Glucuronide; D-lactate; L-lactate; L-leucine; Losartan-E3174/ losartan-M6; Losartan; Losartan-N1-glucuronide; Losartan-M4 (glucuronide derivative); Losartan-N2-glucuronide / Losartan-M7; L-lysine; Maltose; Maltohexaose; maltotriose; D-Mannose.
Boundary reactions, extracellular space, both ways: mannotriose (beta-1,4); Midazolam; Midazolam Glucuronide; Midazolam-Glucuronide; D-Methionine; L-methionine; L-methionyl-L-alanine; L-methionine-R-sulfoxide; L-Methionine Sulfoxide; magnesium; Misonidazole; Misonidazole Glucuronide; Mn2+; D-Mannitol; Menaquinone 7; Menaquinone 8; Morphine; Morphine 3-Glucuronide; Morphine 6-Glucuronide; Metronidazole; Metronidazole Beta-D-Glucuronide; Sodium; Nicotinate; Ammonium; Nisoldipine (M5); Nisoldipine (M5) Glucuronide; Norverapamil; Norverapamil Glucuronide; O2; O-Desmethylepigalantamine; O-Desmethylepigalantamine Glucuronide; O-Desmethylgalantamine; O-Desmethylgalantamine Glucuronide; Etravarine Monohydroxylated (M1, M2, M3); Etravarine Monohydroxylated Glucuronide (M7); P-Hydroxyphenobarbital; Phenobarbital O-Glucuronide; Ornithine; L-phenylalanine; Protoheme; p-hydroxyphenylpropionic acid; 3-(3-Hydroxyphenyl)Propionate Glucuronide; Phenacetin Glucuronide; hydrogenphosphate; (R)-Pantothenate; L-proline; Probenecid; Probenecid Acyl Beta-D-Glucuronide; Prontosil; Prontosil Glucuronide; Propranolol; Propranolol Glucuronide; Paroxetine Mi; Paroxetine Mii; Paroxetine Mii Glucuronide; Paroxetine Mi Glucuronide; Putrescine; pitavastatin; pitavastatin-glucuronide; pullulan (n=1200 repeat units, alpha-1,4 and alph-1,6 bounds); pravastatin; pravastatin glucuronide; Ubiquinone-8; R406; Lactam N-Glucuronide Of R406; R529; Glucuronide R529; Regorafenib; regorafenib-N-ß-glucuronide; Repaglinide; Repaglinide Acyl-Beta-D-Glucuronide; D-ribose; Riboflavin; SKF 104557 (N-Despropyl Ropinirole); SKF 104557 Carbamyl Glucuronide; SKF 96990; SKF 96990 Glucuronide; Hydroxy Ropinirole; SKF 89124 Glucuronide; rosuvastatin; rosuvastatin-glucuronide; Salicin; Sb-611855 (Intermediate Of M3); Sb_Y (Intermediate Of M4); D-glucitol; SCH 488128; SCH 57871; SCH 57871 Glucuronide; L-serine; Nw 1689 (N-Dealkylated Safinamide); Nw 1689 Acyl Glucuronide; Sulfathiazole; Sulfathiazole Glucuronide; simvastatin-acyl-glucuronide; 2-Sulfamoylacetylphenol; 2-Sulfamoylacetylphenol Glucuronide; simvastatin dihydroxy acid form; SN-38; SN38 glucuronide; sulfate; Spermidine; Sulfinpyrazone; Sulfinpyrazone Glucuronide; Sulfinpyrazone Sulfone; Sulfinpyrazone Sulfone Glucuronide; Sitagliptin; Sitagliptin M3 (Ether Glucuronide Conjugate Of A Hydroxylated Derivative); Sitagliptin M4 (N-Carbomyl Glucuronide Conjugate); Succinate; Sucrose; N-(2-Methyl-3-Chlorophenyl)-Anthranilic Acid; Taurine; taurocholate; taurochenodeoxycholate; Taurodeoxycholic acid; Troglitazone; Troglitazone Glucuronide; Thiamin; L-threonine; thiomethyl-sulphoxide-conjugate-acetaminophen; Tolfenamic Acid; Tolfenamic Acid 1A; Tolfenamic Acid 1B; Tolfenamic Acid 1X; Tolfenamic Acid 2; Tolfenamic Acid 2A; Tolfenamic Acid 3; Tolfenamic Acid 4; N-(2-Hydroxymethyl-3-Chlorophenyl)-Anthranilic Acid; N-(2-Hydroxymethyl-3-Chloro-4-Hydroxyphenyl)-Anthranilic Acid; N-(2-Formyl-3-Chlorophenyl) Anthranilic Acid; N-(2-Methyl-3- Chloro-4-Hydroxyphenyl)-Anthranilic Acid; Tolfenamic Acid M4A; N-(2-Methyl-3-Chloro-5-Hydroxyphenyl)-Anthranilic Acid; Tolfenamic Acid M5A; Tolfenamic Acid M5B; N-(2-Carboxy-3-Chlorophenyl)-Anthranilic Acid; N-(2-Methyl-3-Chloro-4-Metoxyphenyl)-Anthranilic Acid; Telmisartan; Telmisartan Glucuronide; thiomethyl-conjugate-acetaminophen; Tolcapone; Tolcapone N-Acetyl Amino Metabolite; Tolcapone N-Acetyl Amino Glucuronide; Tolcapone Amine Derivative; Tolcapone Amine Glucuronide; Tolcapone 3-Beta-D-Glucuronide; Tempol 1-O-Glucuronide And 4-O-Glucoside; Tempol 4-O-Glucoside; Tempol 4-O-Glucuronide.
Boundary reactions, extracellular space, both ways: Tempol Hydroxylamine; Trehalose; L-tryptophan; thiomethyl-sulphoxide-acetaminophen-glucuronide; L-tyrosine; uracil; Urea; L-valine; Xanthine; Zinc.

Subsystem: Exchange/demand reaction